Brevundimonas-naejangsanensis (paromita98/RECONSTRUCTION-OF-GENOME-SCALE-METABOLIC-MODEL): PWY-8279
Organism: Brevundimonas naejangsanensis
87 reactions and 11 genes.

reaction | equation | compartment | EC | gene rule | PMID
Butanoate:CoA ligase (AMP-forming) | ATP + CoA + Butyrate => PPi + H+ + AMP + Butyryl-CoA | cytosol | 6.2.1.3 | - | -
Palmitate:CoA ligase (AMP-forming) | ATP + CoA + Palmitate => PPi + H+ + AMP + Palmitoyl-CoA | cytosol | 6.2.1.3 | - | -
FACOAL140(ISO) | ATP + CoA + fa1 => PPi + AMP + fa1coa | cytosol | 6.2.1.3 | - | -
FACOAL150(anteiso) | ATP + CoA + fa4 => PPi + AMP + fa4coa | cytosol | 6.2.1.3 | - | -
FACOAL150(ISO) | ATP + CoA + fa3 => PPi + AMP + fa3coa | cytosol | 6.2.1.3 | - | -
FACOAL160(ISO) | ATP + CoA + fa6 => PPi + AMP + fa6coa | cytosol | 6.2.1.3 | - | -
FACOAL170(anteiso) | ATP + CoA + fa12 => PPi + AMP + fa12coa | cytosol | 6.2.1.3 | - | -
FACOAL170(ISO) | ATP + CoA + fa11 => PPi + AMP + fa11coa | cytosol | 6.2.1.3 | - | -
(3R)-3-Hydroxybutanoyl-[acyl-carrier-protein] hydro-lyase | (R)-3-Hydroxybutanoyl-[acyl-carrier protein] => H2O + But-2-enoyl-[acyl-carrier protein] | cytosol | 4.2.1.59, 4.2.1.58, 4.2.1.60, 4.2.1.61 | NZ_CP032707_1_980989_981471 | -
3-hydroxyacyl-[acyl-carrier-protein] dehydratase (n-C4:0) | (R)-3-Hydroxyacyl-[acyl-carrier protein] <=> H2O + But-2-enoyl-[acyl-carrier protein] | cytosol | 4.2.1.59, 4.2.1.58, 4.2.1.60, 4.2.1.61 | NZ_CP032707_1_980989_981471 | -
(3R)-3-Hydroxybutanoyl-[acyl-carrier-protein] hydro-lyase | D-3-Hydroxyhexanoyl-[acp] <=> H2O + (2E)-Hexenoyl-[acp] | cytosol | 2.3.1.86 | NZ_CP032707_1_187914_189416 or NZ_CP032707_1_2546047_2547633 or NZ_CP032707_1_980989_981471 | -
Hexanoyl-[acyl-carrier protein]:oxoacyl- and enoyl-reducing and thioester-hydrolysing) | H+ + NADPH + (2E)-Hexenoyl-[acp] => NADP + Hexanoyl-ACP | cytosol | 2.3.1.86, 2.3.1.85 | NZ_CP032707_1_1225646_1224885 or NZ_CP032707_1_187914_189416 or NZ_CP032707_1_2546047_2547633 | -
hexanoyl-[acyl-carrier protein]:malonyl-[acyl-carrier-protein] C-acyltransferase (decarboxylating) | H+ + Hexanoyl-ACP + Malonyl-acyl-carrierprotein- => CO2 + 3-oxooctanoyl-acp + ACP | cytosol | 2.3.1.179, 2.3.1.41 | NZ_CP032707_1_187914_189416 or NZ_CP032707_1_2507340_2506090 or NZ_CP032707_1_2546047_2547633 or NZ_CP032707_1_2792809_2791844 or NZ_CP032707_1_32510_31239 or NZ_CP032707_1_981574_982797 | -
(3R)-3-Hydroxyoctanoyl-[acyl-carrier-protein]:NADP+ oxidoreductase | NADP + (R)-3-Hydroxyoctanoyl-[acyl-carrier protein] <=> H+ + NADPH + 3-oxooctanoyl-acp | cytosol | 2.3.1.86 | NZ_CP032707_1_187914_189416 or NZ_CP032707_1_2546047_2547633 or NZ_CP032707_1_33795_33058 | -
(3R)-3-Hydroxypalmitoyl-[acyl-carrier-protein] hydro-lyase | R-3-hydroxypalmitoyl-acyl-carrierprotein- <=> H2O + (2E)-Hexadecenoyl-[acp] | cytosol | 2.3.1.86 | NZ_CP032707_1_187914_189416 or NZ_CP032707_1_2546047_2547633 or NZ_CP032707_1_980989_981471 | -
trans hexadecenoyl-[acp] reductase (NADPH, B-specific) | H+ + NADPH + (2E)-Hexadecenoyl-[acp] <=> NADP + Palmitoyl-ACP | cytosol | 1.3.1.39, 1.3.1.10 | NZ_CP032707_1_1225646_1224885 | -
3-oxoacyl-[acyl-carrier-protein] synthase (n-C18:0) | H+ + Malonyl-acyl-carrierprotein- + Palmitoyl-ACP => CO2 + ACP + 3-Oxooctadecanoyl-[acyl-carrier protein] | cytosol | 2.3.1.179, 2.3.1.41 | NZ_CP032707_1_2507340_2506090 or NZ_CP032707_1_32510_31239 or NZ_CP032707_1_981574_982797 | -
3-oxoacyl-[acyl-carrier-protein] reductase (n-C18:0) | H+ + NADPH + 3-Oxooctadecanoyl-[acyl-carrier protein] <=> NADP + R-3-Hydroxyoctadecanoyl-acyl-carrierprotein- | cytosol | 1.1.1.100 | NZ_CP032707_1_33795_33058 | -
3-hydroxyacyl-[acyl-carrier-protein] dehydratase (n-C18:0) | R-3-Hydroxyoctadecanoyl-acyl-carrierprotein- => H2O + trans-octadec-2-enoyl-[acyl-carrier protein] | cytosol | 4.2.1.59, 4.2.1.58, 4.2.1.60, 4.2.1.61 | NZ_CP032707_1_980989_981471 | -
(3R)-3-Hydroxybutanoyl-[acyl-carrier-protein] hydro-lyase | (R)-3-Hydroxyoctanoyl-[acyl-carrier protein] => H2O + (2E)-Octenoyl-[acp] | cytosol | 2.3.1.86 | NZ_CP032707_1_187914_189416 or NZ_CP032707_1_2546047_2547633 or NZ_CP032707_1_980989_981471 | -
Octanoyl-[acyl-carrier protein]:malonyl-CoA C-acyltransferase(decarboxylating, oxoacyl- and enoyl-reducing and thioester-hydrolysing) | H+ + NADPH + (2E)-Octenoyl-[acp] => NADP + Octanoyl-ACP | cytosol | 2.3.1.86, 2.3.1.85 | NZ_CP032707_1_1225646_1224885 or NZ_CP032707_1_187914_189416 or NZ_CP032707_1_2546047_2547633 | -
Octanoyl-[acyl-carrier protein]:malonyl-[acyl-carrier-protein] C-acyltransferase (decarboxylating) | H+ + Octanoyl-ACP + Malonyl-acyl-carrierprotein- => CO2 + 3-oxodecanoyl-acp + ACP | cytosol | 2.3.1.179, 2.3.1.41 | NZ_CP032707_1_187914_189416 or NZ_CP032707_1_2507340_2506090 or NZ_CP032707_1_2546047_2547633 or NZ_CP032707_1_2792809_2791844 or NZ_CP032707_1_32510_31239 or NZ_CP032707_1_981574_982797 | -
(3R)-3-Hydroxydecanoyl-[acyl-carrier-protein]:NADP+ oxidoreductase | H+ + NADPH + 3-oxodecanoyl-acp => NADP + (R)-3-Hydroxydecanoyl-[acyl-carrier protein] | cytosol | 2.3.1.86 | NZ_CP032707_1_187914_189416 or NZ_CP032707_1_2546047_2547633 or NZ_CP032707_1_33795_33058 | -
(3R)-3-Hydroxybutanoyl-[acyl-carrier-protein] hydro-lyase | (R)-3-Hydroxydecanoyl-[acyl-carrier protein] <=> H2O + (2E)-Decenoyl-[acp] | cytosol | 2.3.1.86 | NZ_CP032707_1_187914_189416 or NZ_CP032707_1_2546047_2547633 or NZ_CP032707_1_980989_981471 | -
fatty-acyl-ACP hydrolase | H2O + Octanoyl-ACP => H+ + ACP + octanoate | cytosol | 3.1.2.14 | - | -
octanoyl-CoA ligase | ATP + CoA + octanoate => PPi + H+ + AMP + Octanoyl-CoA | cytosol | 6.2.1.3 | - | -
(3R)-3-Hydroxypalmitoyl-[acyl-carrier-protein] hydro-lyase | HMA <=> H2O + (2E)-Tetradecenoyl-[acp] | cytosol | 2.3.1.86 | NZ_CP032707_1_187914_189416 or NZ_CP032707_1_2546047_2547633 or NZ_CP032707_1_980989_981471 | -
(3R)-3-Hydroxypalmitoyl-[acyl-carrier-protein]:NADP+ oxidoreductase | NADP + R-3-hydroxypalmitoyl-acyl-carrierprotein- <=> H+ + NADPH + 3-oxohexadecanoyl-acp | cytosol | 2.3.1.86 | NZ_CP032707_1_187914_189416 or NZ_CP032707_1_2546047_2547633 or NZ_CP032707_1_33795_33058 | -
(3R)-3-Hydroxyhexanoyl-[acyl-carrier-protein]:NADP+ oxidoreductase | NADP + D-3-Hydroxyhexanoyl-[acp] <=> H+ + NADPH + 3-Oxohexanoyl-[acp] | cytosol | 2.3.1.86 | NZ_CP032707_1_187914_189416 or NZ_CP032707_1_2546047_2547633 or NZ_CP032707_1_33795_33058 | -
(3R)-3-Hydroxybutanoyl-[acyl-carrier protein]:NADP+ oxidoreductase | NADP + (R)-3-Hydroxybutanoyl-[acyl-carrier protein] <=> H+ + NADPH + Acetoacetyl-ACP | cytosol | 2.3.1.86 | NZ_CP032707_1_187914_189416 or NZ_CP032707_1_2546047_2547633 or NZ_CP032707_1_33795_33058 | -
(3R)-3-Hydroxydodecanoyl-[acyl-carrier-protein]:NADP+ oxidoreductase | NADP + D-3-Hydroxydodecanoyl-[acp] <=> H+ + NADPH + 3-oxododecanoyl-acp | cytosol | 2.3.1.86 | NZ_CP032707_1_187914_189416 or NZ_CP032707_1_2546047_2547633 or NZ_CP032707_1_33795_33058 | -
(3R)-3-Hydroxytetradecanoyl-[acyl-carrier-protein]:NADP+ oxidoreductase | NADP + HMA <=> H+ + NADPH + 3-oxotetradecanoyl-acp | cytosol | 2.3.1.86 | NZ_CP032707_1_187914_189416 or NZ_CP032707_1_2546047_2547633 or NZ_CP032707_1_33795_33058 | -
Tetradecanoyl-[acyl-carrier protein]:malonyl-[acyl-carrier-protein] C-acyltransferase (decarboxylating) | H+ + Myristoyl-ACP + Malonyl-acyl-carrierprotein- => CO2 + 3-oxohexadecanoyl-acp + ACP | cytosol | 2.3.1.179, 2.3.1.41 | NZ_CP032707_1_187914_189416 or NZ_CP032707_1_2507340_2506090 or NZ_CP032707_1_2546047_2547633 or NZ_CP032707_1_2792809_2791844 or NZ_CP032707_1_32510_31239 or NZ_CP032707_1_981574_982797 | -
butyryl-[acyl-carrier protein]:malonyl-[acyl-carrier-protein] C-acyltransferase (decarboxylating) | H+ + Butyryl-ACP + Malonyl-acyl-carrierprotein- => CO2 + 3-Oxohexanoyl-[acp] + ACP | cytosol | 2.3.1.179, 2.3.1.41 | NZ_CP032707_1_187914_189416 or NZ_CP032707_1_2507340_2506090 or NZ_CP032707_1_2546047_2547633 or NZ_CP032707_1_2792809_2791844 or NZ_CP032707_1_32510_31239 or NZ_CP032707_1_981574_982797 | -
Decanoyl-[acyl-carrier protein]:malonyl-[acyl-carrier-protein] C-acyltransferase (decarboxylating) | H+ + Decanoyl-ACP + Malonyl-acyl-carrierprotein- => CO2 + 3-oxododecanoyl-acp + ACP | cytosol | 2.3.1.179, 2.3.1.41 | NZ_CP032707_1_187914_189416 or NZ_CP032707_1_2507340_2506090 or NZ_CP032707_1_2546047_2547633 or NZ_CP032707_1_2792809_2791844 or NZ_CP032707_1_32510_31239 or NZ_CP032707_1_981574_982797 | -
Dodecanoyl-[acyl-carrier protein]: malonyl-CoA C-acyltransferase(decarboxylating, oxoacyl- and enoyl-reducing and thioester-hydrolysing) | H+ + NADPH + (2E)-Dodecenoyl-[acp] => NADP + Dodecanoyl-ACP | cytosol | 2.3.1.86, 2.3.1.85 | NZ_CP032707_1_1225646_1224885 or NZ_CP032707_1_187914_189416 or NZ_CP032707_1_2546047_2547633 | -
dodecanoyl-[acyl-carrier-protein]:malonyl-[acyl-carrier-protein] C-acyltransferase (decarboxylating) | H+ + Dodecanoyl-ACP + Malonyl-acyl-carrierprotein- => CO2 + 3-oxotetradecanoyl-acp + ACP | cytosol | 2.3.1.179, 2.3.1.41 | NZ_CP032707_1_187914_189416 or NZ_CP032707_1_2507340_2506090 or NZ_CP032707_1_2546047_2547633 or NZ_CP032707_1_2792809_2791844 or NZ_CP032707_1_32510_31239 or NZ_CP032707_1_981574_982797 | -
Dodecanoyl-[acyl-carrier-protein] hydrolase | H2O + Dodecanoyl-ACP => H+ + ACP + ddca | cytosol | 3.1.2.21 | NZ_CP032707_1_1718529_1720898 or NZ_CP032707_1_2501430_2499004 | -
acyl-coenzyme A ligase | ATP + CoA + ddca => PPi + H+ + AMP + Lauroyl-CoA | cytosol | 6.2.1.3 | - | -
Acyl-[acyl-carrier protein]:NADP+ oxidoreductase (A-specific) | H+ + NADPH + trans-2,3-Dehydroacyl-[acyl-carrier protein] => NADP + Acyl-[acyl-carrier protein] | cytosol | 1.3.1.39, 1.3.1.10 | NZ_CP032707_1_1225646_1224885 | -
(3R)-3-Hydroxypalmitoyl-[acyl-carrier protein] hydro-lyase | R-3-hydroxypalmitoyl-acyl-carrierprotein- <=> H2O + 2-Hexadecenoyl-[acyl-carrier protein] | cytosol | 4.2.1.59, 4.2.1.58, 4.2.1.60, 4.2.1.61 | NZ_CP032707_1_980989_981471 | -
3-oxoacyl-[acyl-carrier-protein] synthase (n-C12:1) | H+ + Malonyl-acyl-carrierprotein- + cis-dec-3-enoyl-[acyl-carrier protein] => CO2 + ACP + 3-oxo-cis-dodec-5-enoyl-[acyl-carrier protein] | cytosol | 2.3.1.179, 2.3.1.41 | NZ_CP032707_1_2507340_2506090 or NZ_CP032707_1_32510_31239 or NZ_CP032707_1_981574_982797 | -
3-oxoacyl-[acyl-carrier-protein] reductase (n-C12:1) | H+ + NADPH + 3-oxo-cis-dodec-5-enoyl-[acyl-carrier protein] <=> NADP + (R)-3-hydroxy-cis-dodec-5-enoyl-[acyl-carrier protein] | cytosol | 1.1.1.100 | NZ_CP032707_1_33795_33058 | -
3-hydroxyacyl-[acyl-carrier-protein] dehydratase (n-C12:1) | (R)-3-hydroxy-cis-dodec-5-enoyl-[acyl-carrier protein] => H2O + trans-3-cis-5-dodecenoyl-[acyl-carrier protein] | cytosol | 4.2.1.59, 4.2.1.58, 4.2.1.60, 4.2.1.61 | NZ_CP032707_1_980989_981471 | -
3-oxoacyl-[acyl-carrier-protein] synthase (n-C14:1) | H+ + Malonyl-acyl-carrierprotein- + cis-dodec-5-enoyl-[acyl-carrier protein] => CO2 + ACP + 3-oxo-cis-myristol-7-eoyl-[acyl-carrier protein] | cytosol | 2.3.1.179, 2.3.1.41 | NZ_CP032707_1_2507340_2506090 or NZ_CP032707_1_32510_31239 or NZ_CP032707_1_981574_982797 | -
3-oxoacyl-[acyl-carrier-protein] reductase (n-C14:1) | H+ + NADPH + 3-oxo-cis-myristol-7-eoyl-[acyl-carrier protein] <=> NADP + (R)-3-hydroxy-cis-myristol-7-eoyl-[acyl-carrier protein] | cytosol | 1.1.1.100 | NZ_CP032707_1_33795_33058 | -
3-hydroxyacyl-[acyl-carrier-protein] dehydratase (n-C14:1) | (R)-3-hydroxy-cis-myristol-7-eoyl-[acyl-carrier protein] => H2O + trans-3-cis-7-myristoleoyl-[acyl-carrier protein] | cytosol | 4.2.1.59, 4.2.1.58, 4.2.1.60, 4.2.1.61 | NZ_CP032707_1_980989_981471 | -
3-oxoacyl-[acyl-carrier-protein] synthase (n-C16:1) | H+ + Malonyl-acyl-carrierprotein- + Tetradecenoyl-ACP => CO2 + ACP + 3-oxo-cis-palm-9-eoyl-[acyl-carrier protein] | cytosol | 2.3.1.179, 2.3.1.41 | NZ_CP032707_1_2507340_2506090 or NZ_CP032707_1_32510_31239 or NZ_CP032707_1_981574_982797 | -
3-oxoacyl-[acyl-carrier-protein] reductase (n-C16:1) | H+ + NADPH + 3-oxo-cis-palm-9-eoyl-[acyl-carrier protein] <=> NADP + (R)-3-hydroxy-cis-palm-9-eoyl-[acyl-carrier protein] | cytosol | 1.1.1.100 | NZ_CP032707_1_33795_33058 | -
3-hydroxyacyl-[acyl-carrier-protein] dehydratase (n-C16:1) | (R)-3-hydroxy-cis-palm-9-eoyl-[acyl-carrier protein] => H2O + trans-3-cis-9-palmitoleoyl-[acyl-carrier protein] | cytosol | 4.2.1.59, 4.2.1.58, 4.2.1.60, 4.2.1.61 | NZ_CP032707_1_980989_981471 | -
3-oxoacyl-[acyl-carrier-protein] synthase (n-C18:1) | H+ + Malonyl-acyl-carrierprotein- + Hexadecenoyl-ACP => CO2 + ACP + 3-oxo-cis-vacc-11-enoyl-[acyl-carrier protein] | cytosol | 2.3.1.179, 2.3.1.41 | NZ_CP032707_1_2507340_2506090 or NZ_CP032707_1_32510_31239 or NZ_CP032707_1_981574_982797 | -
3-oxoacyl-[acyl-carrier-protein] reductase (n-C18:1) | H+ + NADPH + 3-oxo-cis-vacc-11-enoyl-[acyl-carrier protein] <=> NADP + (R)-3-hydroxy-cis-vacc-11-enoyl-[acyl-carrier protein] | cytosol | 1.1.1.100 | NZ_CP032707_1_33795_33058 | -
3-hydroxyacyl-[acyl-carrier-protein] dehydratase (n-C18:1) | (R)-3-hydroxy-cis-vacc-11-enoyl-[acyl-carrier protein] => H2O + trans-3-cis-11-vacceoyl-[acyl-carrier protein] | cytosol | 4.2.1.59, 4.2.1.58, 4.2.1.60, 4.2.1.61 | NZ_CP032707_1_980989_981471 | -
fatty-acyl-ACP hydrolase | H2O + Decanoyl-ACP => H+ + ACP + Decanoate | cytosol | 3.1.2.14 | - | -
fatty-acid--CoA ligase (decanoate), peroxisomal | ATP + CoA + Decanoate => PPi + H+ + AMP + Decanoyl-CoA | cytosol | 6.2.1.3 | - | -
fatty-acyl-ACP hydrolase | H2O + Myristoyl-ACP => H+ + ACP + Myristic acid | cytosol | 3.1.2.14 | - | -
acyl-coenzyme A ligase | ATP + CoA + Myristic acid => PPi + H+ + AMP + Myristoyl-CoA | cytosol | 6.2.1.3 | - | -
fatty-acid-CoA ligase (decanoate transport via vectoral Co-A coupling) | ATP [cytosol] + CoA [cytosol] + H+ [extracellular space] + Decanoate [extracellular space] => PPi [cytosol] + 2 H+ [cytosol] + AMP [cytosol] + Decanoyl-CoA [cytosol] | several | 6.2.1.3 | - | -
fatty-acid-CoA ligase (dodecanoate transport via vectoral Co-A coupling) | ATP [cytosol] + CoA [cytosol] + H+ [extracellular space] + ddca [extracellular space] => PPi [cytosol] + 2 H+ [cytosol] + AMP [cytosol] + Lauroyl-CoA [cytosol] | several | 6.2.1.3 | - | -
fatty-acid-CoA ligase (tetradecanoate transport via vectoral Co-A coupling) | ATP [cytosol] + CoA [cytosol] + H+ [extracellular space] + Myristic acid [extracellular space] => PPi [cytosol] + 2 H+ [cytosol] + AMP [cytosol] + Myristoyl-CoA [cytosol] | several | 6.2.1.3 | - | -
fatty-acid-CoA ligase (tetradecenoate transport via vectoral Co-A coupling) | ATP [cytosol] + CoA [cytosol] + H+ [extracellular space] + tetradecenoate [extracellular space] => PPi [cytosol] + H+ [cytosol] + AMP [cytosol] + Tetradecenoyl-CoA [cytosol] | several | 6.2.1.3 | - | -
fatty-acid-CoA ligase (hexadecanoate transport via vectoral Co-A coupling) | ATP [cytosol] + CoA [cytosol] + H+ [extracellular space] + Palmitate [extracellular space] => PPi [cytosol] + 2 H+ [cytosol] + AMP [cytosol] + Palmitoyl-CoA [cytosol] | several | 6.2.1.3 | - | -
fatty-acid-CoA ligase (hexadecenoate transport via vectoral Co-A coupling) | ATP [cytosol] + CoA [cytosol] + H+ [extracellular space] + hexadecenoate [extracellular space] => PPi [cytosol] + H+ [cytosol] + AMP [cytosol] + Hexadecenoyl-CoA [cytosol] | several | 6.2.1.3 | - | -
fatty-acid-CoA ligase (octadecanoate transport via vectoral Co-A coupling) | ATP [cytosol] + CoA [cytosol] + H+ [extracellular space] + ocdca [extracellular space] => PPi [cytosol] + 2 H+ [cytosol] + AMP [cytosol] + strcoa [cytosol] | several | 6.2.1.3 | - | -
fatty-acid-CoA ligase (octadecenoate transport via vectoral Co-A coupling) | ATP [cytosol] + CoA [cytosol] + H+ [extracellular space] + octadecenoate [extracellular space] => PPi [cytosol] + H+ [cytosol] + AMP [cytosol] + Octadecenoyl-CoA [cytosol] | several | 6.2.1.3 | - | -
fatty-acid-CoA ligase (hexanoate transport via vectoral Co-A coupling) | ATP [cytosol] + CoA [cytosol] + H+ [extracellular space] + Hexanoate [extracellular space] => PPi [cytosol] + 2 H+ [cytosol] + AMP [cytosol] + Hexanoyl-CoA [cytosol] | several | 6.2.1.3 | - | -
fatty-acid-CoA ligase (octanoate transport via vectoral Co-A coupling) | ATP [cytosol] + CoA [cytosol] + H+ [extracellular space] + octanoate [extracellular space] => PPi [cytosol] + 2 H+ [cytosol] + AMP [cytosol] + Octanoyl-CoA [cytosol] | several | 6.2.1.3 | - | -
fatty-acid--CoA ligase (octadecynoate) | ATP + CoA + octadecynoate => PPi + AMP + Octadecynoyl-CoA | cytosol | 6.2.1.3 | - | -
fatty-acyl-ACP hydrolase | H2O + Octadecanoyl-ACP => H+ + ACP + ocdca | cytosol | 3.1.2.14 | - | -
acyl-coenzyme A ligase | ATP + CoA + ocdca => PPi + H+ + AMP + strcoa | cytosol | 6.2.1.3 | - | -
fatty-acid--CoA ligase (Iso-C16:1) | ATP + CoA + Fatty acid (Iso-C16:1) <=> PPi + H+ + AMP + Iso-C16:1 CoA | cytosol | 6.2.1.3 | - | -
fatty-acid--CoA ligase (anteiso-C17:1) | ATP + CoA + Fatty acid (Anteiso-C17:1) <=> PPi + H+ + AMP + Anteiso-C17:1 CoA | cytosol | 6.2.1.3 | - | -
fatty-acid--CoA ligase (Iso-C17:1) | ATP + CoA + Fatty acid (Iso-C17:1) <=> PPi + H+ + AMP + Iso-C17:1 CoA | cytosol | 6.2.1.3 | - | -
fatty-acid--CoA ligase (Iso-C14:0) | ATP + CoA + fa1 => PPi + AMP + Iso-C14:0 CoA | cytosol | 6.2.1.3 | - | -
fatty-acid--CoA ligase (anteiso-C15:0) | ATP + CoA + fa4 => PPi + AMP + Anteiso-C15:0 CoA | cytosol | 6.2.1.3 | - | -
fatty-acid--CoA ligase (Iso-C15:0) | ATP + CoA + fa3 => PPi + AMP + Iso-C15:0 CoA | cytosol | 6.2.1.3 | - | -
fatty-acid--CoA ligase (Iso-C16:0) | ATP + CoA + fa6 => PPi + AMP + Iso-C16:0 CoA | cytosol | 6.2.1.3 | - | -
fatty-acid--CoA ligase (Iso-C17:0) | ATP + CoA + fa11 => PPi + AMP + Iso-C17:0 CoA | cytosol | 6.2.1.3 | - | -
acyl coa transferase (c18:1(c9)) | ATP + CoA + Oleate => PPi + H+ + AMP + cis-octadec-9-enoyl-coa | cytosol | 6.2.1.3 | - | -
b-ketoacyl synthetase (Iso-C14:0) | 12 H+ + 8 NADPH + 4 Malonyl-acyl-carrierprotein- + Iso-C6:0 ACP => 4 H2O + 4 CO2 + 8 NADP + 4 ACP + Iso-C14:0 ACP | cytosol | 2.3.1.179, 2.3.1.41 | NZ_CP032707_1_2507340_2506090 or NZ_CP032707_1_32510_31239 or NZ_CP032707_1_981574_982797 | -
b-ketoacyl synthetase (Iso-C15:0) | 12 H+ + 8 NADPH + 4 Malonyl-acyl-carrierprotein- + Iso-C7:0 ACP => 4 H2O + 4 CO2 + 8 NADP + 4 ACP + iso-C15:0 ACP | cytosol | 2.3.1.179, 2.3.1.41 | NZ_CP032707_1_2507340_2506090 or NZ_CP032707_1_32510_31239 or NZ_CP032707_1_981574_982797 | -
b-ketoacyl synthetase (C15:0) | 15 H+ + 10 NADPH + 5 Malonyl-acyl-carrierprotein- + Fatty Acid (n-C5:0 ACP) => 5 H2O + 5 CO2 + 10 NADP + 5 ACP + pentadecanoyl-ACP (n-C15:0ACP) | cytosol | 2.3.1.179, 2.3.1.41 | NZ_CP032707_1_2507340_2506090 or NZ_CP032707_1_32510_31239 or NZ_CP032707_1_981574_982797 | -
b-ketoacyl synthetase (Iso-C16:0) | 15 H+ + 10 NADPH + 5 Malonyl-acyl-carrierprotein- + Iso-C6:0 ACP => 5 H2O + 5 CO2 + 10 NADP + 5 ACP + Iso-C16:0 ACP | cytosol | 2.3.1.179, 2.3.1.41 | NZ_CP032707_1_2507340_2506090 or NZ_CP032707_1_32510_31239 or NZ_CP032707_1_981574_982797 | -
b-ketoacyl synthetase (C17:0) | 18 H+ + 12 NADPH + 6 Malonyl-acyl-carrierprotein- + Fatty Acid (n-C5:0 ACP) => 6 H2O + 6 CO2 + 12 NADP + 6 ACP + heptadecanoyl-ACP (n-C17:0ACP) | cytosol | 2.3.1.179, 2.3.1.41 | NZ_CP032707_1_2507340_2506090 or NZ_CP032707_1_32510_31239 or NZ_CP032707_1_981574_982797 | -
MALONYL-ACPDECARBOX-RXN | H+ + Malonyl-acyl-carrierprotein- => CO2 + Acetyl-ACP | cytosol | 2.3.1.179, 2.3.1.41 | NZ_CP032707_1_2507340_2506090 or NZ_CP032707_1_32510_31239 or NZ_CP032707_1_981574_982797 | -
Acyl-[acyl-carrier-protein]:malonyl-[acyl-carrier-protein] C-acyltransferase (decarboxylating) | H+ + Malonyl-acyl-carrierprotein- + Acetyl-ACP => CO2 + Acetoacetyl-ACP + ACP | cytosol | 2.3.1.179, 2.3.1.41 | NZ_CP032707_1_187914_189416 or NZ_CP032707_1_2507340_2506090 or NZ_CP032707_1_2546047_2547633 or NZ_CP032707_1_2792809_2791844 or NZ_CP032707_1_32510_31239 or NZ_CP032707_1_981574_982797 | -
RXN-9548 | H2O + Stearoyl-[acyl-carrier protein] => H+ + ACP + ocdca | cytosol | 3.1.2.14 | - | -